One subsystem of SRR9205751.asm1 (Gibbons-Lab/2021_microbiome_course_data), a genome-scale metabolic model of an organism or community that the file does not name: 21 reactions and 28 genes.
The model file names no subsystems; reactions are grouped by the subsystem or pathway that their identifiers have in BiGG, VMH, KEGG or MetaCyc, so a group may be only a fragment of its pathway.

1. 3-deoxy-D-arabino-heptulosonate 7-phosphate synthetase, EC 2.5.1.54
   D-Erythrose 4-phosphate + H2O + Phosphoenolpyruvate → 2-Dehydro-3-deoxy-D-arabino-heptonate 7-phosphate + Phosphate  (cytosol)
   Genes: k141_66_230

2. 3-dehydroquinate synthase, EC 4.2.3.4
   2-Dehydro-3-deoxy-D-arabino-heptonate 7-phosphate → 3-Dehydroquinate + Phosphate  (cytosol)
   Genes: k141_66_168 or k141_93_140

3. 3-dehydroquinate dehydratase, irreversible, EC 4.2.1.10
   3-Dehydroquinate → 3-Dehydroshikimate + H2O  (cytosol)
   Genes: k141_33_85 or k141_6_237 or k141_93_140

4. Shikimate dehydrogenase, EC 1.1.1.25, 1.1.1.282
   3-Dehydroshikimate + H+ + Nicotinamide adenine dinucleotide phosphate - reduced ⇌ Nicotinamide adenine dinucleotide phosphate + Shikimate  (cytosol)
   Genes: k141_27_134 or k141_93_140

5. Shikimate kinase, EC 2.7.1.71
   ATP + Shikimate → ADP + H+ + Shikimate 5-phosphate  (cytosol)
   Genes: k141_110_53 or k141_66_168 or k141_93_140

6. 3-phosphoshikimate 1-carboxyvinyltransferase, EC 2.5.1.19
   Phosphoenolpyruvate + Shikimate 5-phosphate ⇌ 5-O-(1-Carboxyvinyl)-3-phosphoshikimate + Phosphate  (cytosol)
   Genes: k141_93_140

7. Chorismate synthase, EC 4.2.3.5
   5-O-(1-Carboxyvinyl)-3-phosphoshikimate → Chorismate + Phosphate  (cytosol)
   Genes: k141_35_150

8. Anthranilate synthase, EC 4.1.3.27
   Chorismate + L-Glutamine → Anthranilate + L-Glutamate + H+ + Pyruvate  (cytosol)
   Genes: k141_88_86 or k141_88_87 or (k141_88_85 and k141_88_87) or (k141_88_86 and k141_88_87)

9. Anthranilate phosphoribosyltransferase, EC 2.4.2.18
   Anthranilate + 5-Phospho-alpha-D-ribose 1-diphosphate → Diphosphate + N-(5-Phospho-D-ribosyl)anthranilate  (cytosol)
   Genes: k141_88_85 or k141_88_86 or k141_88_87

10. Phosphoribosylanthranilate isomerase (irreversible), EC 5.3.1.24
   N-(5-Phospho-D-ribosyl)anthranilate → 1-(2-Carboxyphenylamino)-1-deoxy-D-ribulose 5-phosphate  (cytosol)
   Genes: k141_30_24 or k141_88_83 or k141_88_84

11. Indole-3-glycerol-phosphate synthase, EC 4.1.1.48
   1-(2-Carboxyphenylamino)-1-deoxy-D-ribulose 5-phosphate + H+ → C'-(3-Indolyl)-glycerol 3-phosphate + CO2 + H2O  (cytosol)
   Genes: k141_88_83 or k141_88_84 or k141_88_86

12. Tryptophan synthase (indoleglycerol phosphate), EC 4.2.1.20
   C'-(3-Indolyl)-glycerol 3-phosphate + L-Serine → Glyceraldehyde 3-phosphate + H2O + L-Tryptophan  (cytosol)
   Genes: k141_88_82 or k141_88_88 or (k141_33_17 and k141_88_82) or (k141_88_82 and k141_88_88) or (k141_33_17 and k141_88_82 and k141_88_88)

13. Tryptophanase (L-tryptophan), EC 4.1.99.1
   H2O + L-Tryptophan ⇌ Indole + Ammonium + Pyruvate  (cytosol)
   Genes: k141_59_4

14. Tryptophan synthase (indole), EC 4.2.1.122, 4.2.1.20
   Indole + L-Serine → H2O + L-Tryptophan  (cytosol)
   Genes: k141_33_17 or k141_88_88 or (k141_88_82 and k141_88_88)

15. Tryptophan synthase (indoleglycerol phosphate), EC 4.1.2.8, 4.2.1.20
   C'-(3-Indolyl)-glycerol 3-phosphate → Glyceraldehyde 3-phosphate + Indole  (cytosol)
   Genes: k141_88_82 or k141_88_88 or (k141_88_82 and k141_88_88)

16. Phenylalanine transaminase, EC 2.6.1.1, 2.6.1.5, 2.6.1.57, 2.6.1.9
   2-Oxoglutarate + L-Phenylalanine ⇌ L-Glutamate + Phenylpyruvate  (cytosol)
   Genes: k141_110_24 or k141_16_30 or k141_30_155 or k141_38_227 or k141_66_229 or k141_77_6 or k141_93_23 or (k141_110_24 and k141_88_103)

17. Tyrosine transaminase, EC 2.6.1.1, 2.6.1.5, 2.6.1.57, 2.6.1.9
   2-Oxoglutarate + L-Tyrosine ⇌ 3-(4-Hydroxyphenyl)pyruvate + L-Glutamate  (cytosol)
   Genes: k141_110_24 or k141_16_30 or k141_30_155 or k141_38_227 or k141_66_229 or k141_77_6 or (k141_110_24 and k141_88_103)

18. Tyrosine transaminase  irreversible, EC 2.6.1.1, 2.6.1.5, 2.6.1.57, 2.6.1.9
   3-(4-Hydroxyphenyl)pyruvate + L-Glutamate → 2-Oxoglutarate + L-Tyrosine  (cytosol)
   Genes: k141_16_30 or k141_77_6 or k141_93_23

19. Chorismate mutase, EC 5.4.99.5
   Chorismate → Prephenate  (cytosol)
   Genes: k141_66_228 or k141_66_230 or k141_66_231

20. Prephenate dehydrogenase, EC 1.3.1.12
   Nicotinamide adenine dinucleotide + Prephenate → 3-(4-Hydroxyphenyl)pyruvate + CO2 + Nicotinamide adenine dinucleotide - reduced  (cytosol)
   Genes: k141_66_231

21. Prephenate dehydratase, EC 4.2.1.51, 4.2.1.91
   H+ + Prephenate → CO2 + H2O + Phenylpyruvate  (cytosol)
   Genes: k141_66_228

Subsystem: Tyrosine, Tryptophan, and Phenylalanine Metabolism